One subsystem of Gut microbiome atlas model msp_0493, a genome-scale metabolic model of [Eubacterium] sp. CAG:603 & sp.  2789STDY5608818 (metagenomic species pangenome msp_0493): 3 reactions.
The model file names no subsystems; reactions are grouped by the subsystem or pathway that their identifiers have in BiGG, VMH, KEGG or MetaCyc, so a group may be only a fragment of its pathway.

1. Acetyl-CoA:1-alkyl-sn-glycero-3-phosphate 2-O-acetyltransferase, EC 2.3.1.51
   Acyl-CoA + 1-Alkyl-sn-glycero-3-phosphate -> CoA + 2-Acyl-1-alkyl-sn-glycero-3-phosphate  (cytosol)

2. Plasmenylethanolamine 2-acylhydrolase, EC 3.1.1.4
   H2O + Plasmenylethanolamine -> Carboxylic acid + H+ + 1-Alkenylglycerophosphoethanolamine  (cytosol)

3. Plasmanylcholine 2-acylhydrolase, EC 3.1.1.4
   H2O + 1-Radyl-2-acyl-sn-glycero-3-phosphocholine -> Carboxylic acid + H+ + 1-Alkyl-sn-glycero-3-phosphocholine  (cytosol)

Subsystem: Ether lipid metabolism